Carbon metabolism - Gryllotalpicola protaetiae
KEGG pathway gry01200
Organism: Gryllotalpicola protaetiae (Prokaryotes > Bacteria > Actinomycetota > Gryllotalpicola)
Projected from a reference pathway through KEGG orthologs, so not all of it need apply to this organism.
Only part of this genome's gene assignments is listed here.
Class: Pathway map

Carbon metabolism is the most basic aspect of life. This map presents an overall view of central carbon metabolism, where the number of carbons is shown for each compound denoted by a circle, excluding a cofactor (CoA, CoM, THF, or THMPT) that is replaced by an asterisk. The map contains carbon utilization pathways of glycolysis (map00010), pentose phosphate pathway (map00030), and citrate cycle (map00020), and six known carbon fixation pathways (map00710 and map00720) as well as some pathways of methane metabolism (map00680). The six carbon fixation pathways are: (1) reductive pentose phosphate cycle (Calvin cycle) in plants and cyanobacteria that perform oxygenic photosynthesis, (2) reductive citrate cycle in photosynthetic green sulfur bacteria and some chemolithoautotrophs, (3) 3-hydroxypropionate bi-cycle in photosynthetic green nonsulfur bacteria, two variants of 4-hydroxybutyrate pathways in Crenarchaeota called (4) hydroxypropionate-hydroxybutyrate cycle and (5) dicarboxylate-hydroxybutyrate cycle, and (6) reductive acetyl-CoA pathway in methanogenic bacteria.

## Glycine cleavage system (module M00621, complete in this genome)
(1) Glycine + Lipoylprotein <=> [Protein]-S8-aminomethyldihydrolipoyllysine + CO2 (R03425, EC 1.4.4.2). Catalysed by glycine cleavage system P protein (glycine dehydrogenase): gcvP (D7I44_02830).
(2) [Protein]-S8-aminomethyldihydrolipoyllysine + Tetrahydrofolate <=> Dihydrolipoylprotein + 5,10-Methylenetetrahydrofolate + Ammonia (R04125, EC 2.1.2.10). Catalysed by glycine cleavage system T protein (aminomethyltransferase): gcvT (D7I44_02835).
(3) Dihydrolipoylprotein => Lipoylprotein. Dihydrolipoylprotein + NAD+ <=> Lipoylprotein + NADH + H+ (R03815, EC 1.8.1.4). Catalysed by dihydrolipoyl dehydrogenase: lpdA (D7I44_06275), lpdA (D7I44_16845).
(4) From the substrate of step 2: Glycine + Tetrahydrofolate => Ammonia + 5,10-Methylenetetrahydrofolate. Glycine + Tetrahydrofolate + NAD+ <=> 5,10-Methylenetetrahydrofolate + Ammonia + CO2 + NADH + H+ (R01221, EC 1.4.1.27). Catalysed by glycine cleavage system P protein (glycine dehydrogenase): gcvP; dihydrolipoyl dehydrogenase: lpdA; glycine cleavage system T protein (aminomethyltransferase): gcvT.

## Pentose phosphate pathway, non-oxidative phase, fructose-6P => ribose-5P (module M00007, complete in this genome)
(1) D-Fructose 6-phosphate + D-Glyceraldehyde 3-phosphate <=> D-Erythrose 4-phosphate + D-Xylulose 5-phosphate. Reaction R01067.
(2) D-Erythrose 4-phosphate + D-Fructose 6-phosphate <=> Sedoheptulose 7-phosphate + D-Glyceraldehyde 3-phosphate. Sedoheptulose 7-phosphate + D-Glyceraldehyde 3-phosphate <=> D-Erythrose 4-phosphate + D-Fructose 6-phosphate (R08575, EC 2.2.1.2). Catalysed by transaldolase: tal (D7I44_15915).
(3) Sedoheptulose 7-phosphate + D-Glyceraldehyde 3-phosphate <=> D-Ribose 5-phosphate + D-Xylulose 5-phosphate. Reaction R01641.
(4) D-Xylulose 5-phosphate <=> D-Ribulose 5-phosphate. D-Ribulose 5-phosphate <=> D-Xylulose 5-phosphate (R01529, EC 5.1.3.1). Catalysed by ribulose-phosphate 3-epimerase: rpe (D7I44_16260).
(5) D-Ribulose 5-phosphate <=> D-Ribose 5-phosphate. D-Ribose 5-phosphate <=> D-Ribulose 5-phosphate (R01056, EC 5.3.1.6). Catalysed by ribose 5-phosphate isomerase B: D7I44_17595.

## Citrate cycle, first carbon oxidation, oxaloacetate => 2-oxoglutarate (module M00010, complete in this genome)
(1) Oxaloacetate + Acetyl-CoA <=> Citrate. Citrate + CoA <=> Acetyl-CoA + H2O + Oxaloacetate (R00351, EC 2.3.3.1). Catalysed by citrate synthase: D7I44_02555, D7I44_02750.
(2) Citrate => Isocitrate. Citrate <=> cis-Aconitate + H2O (R01325, EC 4.2.1.3). Catalysed by aconitate hydratase A / 2-methylisocitrate dehydratase: acnA (D7I44_16745). Then: Isocitrate <=> cis-Aconitate + H2O (R01900, EC 4.2.1.3). Catalysed by aconitate hydratase A / 2-methylisocitrate dehydratase: acnA. Alternatively: Citrate <=> Isocitrate (R01324, EC 4.2.1.3). Catalysed by aconitate hydratase A / 2-methylisocitrate dehydratase: acnA.
(3) Isocitrate => 2-Oxoglutarate. Reaction R01899 then R00268 or R00267 or R00709.

## Pentose phosphate pathway (Pentose phosphate cycle) (module M00004, partly present)
(1) beta-D-Glucose 6-phosphate => D-Glucono-1,5-lactone 6-phosphate. Reaction R02736 or R10907.
(2) D-Glucono-1,5-lactone 6-phosphate => 6-Phospho-D-gluconate. D-Glucono-1,5-lactone 6-phosphate + H2O <=> 6-Phospho-D-gluconate (R02035, EC 3.1.1.31). Catalysed by 6-phosphogluconolactonase: pgl (D7I44_15935).
(3) 6-Phospho-D-gluconate => D-Ribulose 5-phosphate. 6-Phospho-D-gluconate + NADP+ <=> D-Ribulose 5-phosphate + CO2 + NADPH + H+ (R01528, EC 1.1.1.44). Catalysed by 6-phosphogluconate dehydrogenase: gndA (D7I44_03355), gnd (D7I44_08380). Alternatively: 6-Phospho-D-gluconate + NAD+ <=> D-Ribulose 5-phosphate + CO2 + NADH + H+ (R10221, EC 1.1.1.343). Catalysed by 6-phosphogluconate dehydrogenase: gndA, gnd.
(4) D-Ribulose 5-phosphate <=> D-Xylulose 5-phosphate. Reaction R01529 (rpe), as in step 4 of module M00007.
(5) From the product of step 3: D-Ribulose 5-phosphate <=> D-Ribose 5-phosphate. Reaction R01056 (D7I44_17595), as in step 5 of module M00007.
(6) D-Ribose 5-phosphate + D-Xylulose 5-phosphate <=> Sedoheptulose 7-phosphate + D-Glyceraldehyde 3-phosphate. Reaction R01641.
(7) Sedoheptulose 7-phosphate + D-Glyceraldehyde 3-phosphate <=> D-Erythrose 4-phosphate + D-Fructose 6-phosphate. Reaction R08575 (tal), as in step 2 of module M00007.
(8) D-Erythrose 4-phosphate + D-Xylulose 5-phosphate <=> D-Fructose 6-phosphate + D-Glyceraldehyde 3-phosphate. Reaction R01067.
(9) D-Fructose 6-phosphate <=> alpha-D-Glucose 6-phosphate. Reaction R13199.
(10) alpha-D-Glucose 6-phosphate => beta-D-Glucose 6-phosphate. Reaction R02739.

## Glyoxylate cycle (module M00012, partly present)
(1) Acetyl-CoA + Oxaloacetate <=> Citrate. Reaction R00351 (D7I44_02555, D7I44_02750), as in step 1 of module M00010.
(2) Citrate => cis-Aconitate. Reaction R01325 (acnA), as in step 2 of module M00010.
(3) cis-Aconitate => Isocitrate. Reaction R01900 (acnA), as in step 2 of module M00010.
(4) Isocitrate => Glyoxylate. Isocitrate <=> Succinate + Glyoxylate (R00479, EC 4.1.3.1). Catalysed by isocitrate/methylisocitrate lyase: aceA (D7I44_01990).
(5) Acetyl-CoA + Glyoxylate <=> (S)-Malate. (S)-Malate + CoA <=> Acetyl-CoA + H2O + Glyoxylate (R00472, EC 2.3.3.9). Catalysed by malate synthase: aceB (D7I44_01985), D7I44_11775.
(6) (S)-Malate <=> Oxaloacetate. Reaction R00342.

## Serine biosynthesis, glycerate-3P => serine (module M00020, partly present)
(1) 3-Phospho-D-glycerate => 3-Phosphonooxypyruvate. 3-Phospho-D-glycerate + NAD+ <=> 3-Phosphonooxypyruvate + NADH + H+ (R01513, EC 1.1.1.95). Catalysed by D-3-phosphoglycerate dehydrogenase / 2-oxoglutarate reductase: D7I44_01040.
(2) 3-Phosphonooxypyruvate => O-Phospho-L-serine. Reaction R04173.
(3) O-Phospho-L-serine => L-Serine. O-Phospho-L-serine + H2O <=> L-Serine + Orthophosphate (R00582, EC 3.1.3.3). Catalysed by phosphoserine phosphatase: serB (D7I44_15845).

## Further reactions
Succinate <=> Fumarate. Quinone + Succinate <=> Hydroquinone + Fumarate (R02164, EC 1.3.5.1). Catalysed by succinate dehydrogenase cytochrome b subunit: sdhC (D7I44_12350).
Acetoacetyl-CoA <=> Acetyl-CoA. 2 Acetyl-CoA <=> CoA + Acetoacetyl-CoA (R00238, EC 2.3.1.9). Catalysed by acetyl-CoA C-acetyltransferase: D7I44_14625.
Phosphoenolpyruvate => Oxaloacetate. Orthophosphate + Oxaloacetate <=> H2O + Phosphoenolpyruvate + CO2 (R00345, EC 4.1.1.31). Catalysed by phosphoenolpyruvate carboxylase: D7I44_03645.
Succinate <=> Succinyl-CoA. ATP + Succinate + CoA <=> ADP + Orthophosphate + Succinyl-CoA (R00405, EC 6.2.1.5). Catalysed by succinyl-CoA synthetase alpha subunit: sucD (D7I44_04820).
3-Phospho-D-glyceroyl phosphate <=> D-Glyceraldehyde 3-phosphate. D-Glyceraldehyde 3-phosphate + Orthophosphate + NAD+ <=> 3-Phospho-D-glyceroyl phosphate + NADH + H+ (R01061, EC 1.2.1.12). Catalysed by glyceraldehyde 3-phosphate dehydrogenase (phosphorylating): gap (D7I44_15965), gap (D7I44_16440).
D-Fructose 1,6-bisphosphate => D-Fructose 6-phosphate. D-Fructose 1,6-bisphosphate + H2O <=> D-Fructose 6-phosphate + Orthophosphate (R00762, EC 3.1.3.11). Catalysed by fructose-1,6-bisphosphatase II: glpX (D7I44_12195).
alpha-D-Glucose => alpha-D-Glucose 6-phosphate. ATP + alpha-D-Glucose <=> ADP + alpha-D-Glucose 6-phosphate (R01786, EC 2.7.1.2). Catalysed by glucokinase: D7I44_13760; glucokinase: D7I44_04740, D7I44_15215.
alpha-D-Glucose => alpha-D-Glucose 6-phosphate. Polyphosphate + alpha-D-Glucose <=> Polyphosphate + alpha-D-Glucose 6-phosphate (R02189, EC 2.7.1.63). Catalysed by polyphosphate glucokinase: D7I44_16930.
Phosphoenolpyruvate => Pyruvate. ATP + Pyruvate <=> ADP + Phosphoenolpyruvate (R00200, EC 2.7.1.40). Catalysed by pyruvate kinase: pyk (D7I44_16175).
Acetate => Acetyl-CoA. ATP + Acetate + CoA <=> AMP + Diphosphate + Acetyl-CoA (R00235, EC 6.2.1.1). Catalysed by acetyl-CoA synthetase: acs (D7I44_12090).
3-Oxopropanoate => Acetyl-CoA. 3-Oxopropanoate + CoA + NAD+ <=> Acetyl-CoA + CO2 + NADH + H+ (R00705, EC 1.2.1.18, 1.2.1.27). Catalysed by malonate-semialdehyde dehydrogenase (acetylating) / methylmalonate-semialdehyde dehydrogenase: D7I44_05595.
3-Oxopropanoate => Acetyl-CoA. 3-Oxopropanoate + CoA + NADP+ <=> Acetyl-CoA + CO2 + NADPH + H+ (R00706, EC 1.2.1.18). Catalysed by malonate-semialdehyde dehydrogenase (acetylating) / methylmalonate-semialdehyde dehydrogenase: D7I44_05595.
2-Dehydro-3-deoxy-6-phospho-D-gluconate <=> D-Glyceraldehyde 3-phosphate + Pyruvate (R05605, EC 4.1.2.14). Catalysed by 2-dehydro-3-deoxyphosphogluconate aldolase / (4S)-4-hydroxy-2-oxoglutarate aldolase: eda (D7I44_08880).
L-Serine => O-Acetyl-L-serine. L-Serine + Acetyl-CoA <=> O-Acetyl-L-serine + CoA (R00586, EC 2.3.1.30). Catalysed by serine O-acetyltransferase: cysE (D7I44_13340).
D-Ribose 5-phosphate <=> 5-Phospho-alpha-D-ribose 1-diphosphate. ATP + D-Ribose 5-phosphate <=> AMP + 5-Phospho-alpha-D-ribose 1-diphosphate (R01049, EC 2.7.6.1). Catalysed by ribose-phosphate pyrophosphokinase: D7I44_03375.
(S)-Malate => Oxaloacetate. (S)-Malate + Quinone <=> Oxaloacetate + Hydroquinone (R00361, EC 1.1.5.4). Catalysed by malate dehydrogenase (quinone): mqo (D7I44_11875).
(Z)-But-2-ene-1,2,3-tricarboxylate <=> (2S,3R)-3-Hydroxybutane-1,2,3-tricarboxylate. (2S,3R)-3-Hydroxybutane-1,2,3-tricarboxylate <=> (Z)-But-2-ene-1,2,3-tricarboxylate + H2O (R04425, EC 4.2.1.99). Catalysed by aconitate hydratase A / 2-methylisocitrate dehydratase: acnA.
Pyruvate => Acetyl-CoA. Pyruvate + CoA + NAD+ <=> Acetyl-CoA + CO2 + NADH + H+ (R00209, EC 1.2.1.104). Catalysed by pyruvate dehydrogenase E1 component: aceE (D7I44_17025); dihydrolipoyl dehydrogenase: lpdA; pyruvate dehydrogenase E2 component (dihydrolipoyllysine-residue acetyltransferase): sucB (D7I44_16850).
2-Oxoglutarate => Succinyl-CoA. 2-Oxoglutarate + CoA + NAD+ <=> Succinyl-CoA + CO2 + NADH + H+ (R08549, EC 1.2.1.105). Catalysed by dihydrolipoyl dehydrogenase: lpdA.
Formaldehyde => Formate. S-(Hydroxymethyl)glutathione + NAD+ <=> S-Formylglutathione + NADH + H+ (R06983, EC 1.1.1.284). Catalysed by S-(hydroxymethyl)glutathione dehydrogenase / alcohol dehydrogenase: D7I44_11550.

## Other genes on the map
prpB (D7I44_09155): methylisocitrate lyase [K03417; EC 4.1.3.30]

## Modules complete in this genome
Cysteine biosynthesis, serine => cysteine (M00021)
Citrate cycle, first carbon oxidation, oxaloacetate => 2-oxoglutarate (M00010)
Glycolysis, core module involving three-carbon compounds (M00002)
PRPP biosynthesis, ribose-5P => PRPP (M00005)
Glycolysis (Embden-Meyerhof pathway), glucose => pyruvate (M00001)
Pentose phosphate pathway, non-oxidative phase, fructose-6P => ribose-5P (M00007)
Glycine cleavage system (M00621)
Pyruvate oxidation, pyruvate => acetyl-CoA (M00307)
Methylcitrate cycle (M00982)
